Amino sugar and nucleotide sugar metabolism - Serratia sp. JSRIV001
KEGG pathway serv00520
Organism: Serratia sp. JSRIV001 (Prokaryotes > Bacteria > Enterobacteria > Serratia)
Derived from the reference map by orthology, which does not show that the pathway is active here.
Only part of this genome's gene assignments is listed here.
Class: Metabolism > Glycan biosynthesis and metabolism

UDP-MurNAc biosynthesis, Fru-6P => UDP-MurNAc (module M00995, complete in this genome):
Step 1: D-Fructose 6-phosphate => D-Glucosamine 6-phosphate. L-Glutamine + D-Fructose 6-phosphate <=> L-Glutamate + D-Glucosamine 6-phosphate (R00768, EC 2.6.1.16). Catalysed by glutamine---fructose-6-phosphate transaminase (isomerizing): glmS (KGP17_27100).
Step 2: D-Glucosamine 6-phosphate <=> alpha-D-Glucosamine 1-phosphate. Reaction R02060.
Step 3: alpha-D-Glucosamine 1-phosphate => N-Acetyl-alpha-D-glucosamine 1-phosphate. Acetyl-CoA + alpha-D-Glucosamine 1-phosphate <=> CoA + N-Acetyl-alpha-D-glucosamine 1-phosphate (R05332, EC 2.3.1.157). Catalysed by bifunctional UDP-N-acetylglucosamine pyrophosphorylase / glucosamine-1-phosphate N-acetyltransferase: glmU (KGP17_27095).
Step 4: N-Acetyl-alpha-D-glucosamine 1-phosphate => UDP-N-acetyl-alpha-D-glucosamine. UTP + N-Acetyl-alpha-D-glucosamine 1-phosphate <=> Diphosphate + UDP-N-acetyl-alpha-D-glucosamine (R00416, EC 2.7.7.23). Catalysed by bifunctional UDP-N-acetylglucosamine pyrophosphorylase / glucosamine-1-phosphate N-acetyltransferase: glmU.
Step 5: UDP-N-acetyl-alpha-D-glucosamine => UDP-N-acetyl-3-(1-carboxyvinyl)-D-glucosamine. Phosphoenolpyruvate + UDP-N-acetyl-alpha-D-glucosamine <=> UDP-N-acetyl-3-(1-carboxyvinyl)-D-glucosamine + Orthophosphate (R00660, EC 2.5.1.7). Catalysed by UDP-N-acetylglucosamine 1-carboxyvinyltransferase: murA (KGP17_24135).
Step 6: UDP-N-acetyl-3-(1-carboxyvinyl)-D-glucosamine => UDP-N-acetylmuramate. Reaction R03191 or R03192.

UDP-Glc biosynthesis, Glc => UDP-Glc (module M00549, complete in this genome):
Step 1: alpha-D-Glucose => alpha-D-Glucose 6-phosphate. ATP + alpha-D-Glucose <=> ADP + alpha-D-Glucose 6-phosphate (R01786, EC 2.7.1.2). Catalysed by glucokinase: glk (KGP17_18920).
Step 2: alpha-D-Glucose 6-phosphate <=> D-Glucose 1-phosphate. D-Glucose 1-phosphate <=> alpha-D-Glucose 6-phosphate (R00959, EC 5.4.2.2). Catalysed by phosphoglucomutase: pgm (KGP17_07410).
Step 3: D-Glucose 1-phosphate <=> UDP-glucose. UTP + D-Glucose 1-phosphate <=> Diphosphate + UDP-glucose (R00289, EC 2.7.7.9). Catalysed by UTP--glucose-1-phosphate uridylyltransferase: galU (KGP17_08950), galU (KGP17_08955).

Further reactions:
  1,6-Anhydro-N-acetyl-beta-muramate => N-Acetylmuramic acid 6-phosphate. ATP + 1,6-Anhydro-N-acetyl-beta-muramate + H2O <=> ADP + N-Acetylmuramic acid 6-phosphate (R12755, EC 2.7.1.170). Catalysed by anhydro-N-acetylmuramic acid kinase: anmK (KGP17_12185).
  N-Acetyl-D-glucosamine => N-Acetyl-D-glucosamine 6-phosphate. ATP + N-Acetyl-D-glucosamine <=> ADP + N-Acetyl-D-glucosamine 6-phosphate (R01201, EC 2.7.1.59). Catalysed by N-acetylglucosamine kinase: nagK (KGP17_10840).
  alpha-D-Galactose => alpha-D-Galactose 1-phosphate. ATP + alpha-D-Galactose <=> ADP + alpha-D-Galactose 1-phosphate (R01092, EC 2.7.1.6). Catalysed by galactokinase: galK (KGP17_07685).
  UDP-glucose <=> UDP-alpha-D-galactose (R00291, EC 5.1.3.2). Catalysed by UDP-glucose 4-epimerase: galE (KGP17_09035).
  UDP-N-acetyl-alpha-D-glucosamine <=> UDP-N-acetyl-D-mannosamine (R00420, EC 5.1.3.14). Catalysed by UDP-N-acetylglucosamine 2-epimerase (non-hydrolysing): wecB (KGP17_00805).
  N-Acetyl-D-glucosamine 6-phosphate => D-Glucosamine 6-phosphate. N-Acetyl-D-glucosamine 6-phosphate + H2O <=> D-Glucosamine 6-phosphate + Acetate (R02059, EC 3.5.1.25). Catalysed by N-acetylglucosamine-6-phosphate deacetylase: nagA (KGP17_07295).
  N-Acetyl-D-glucosamine => N-Acetyl-D-glucosamine 6-phosphate. Protein N(pi)-phospho-L-histidine + N-Acetyl-D-glucosamine <=> Protein histidine + N-Acetyl-D-glucosamine 6-phosphate (R05199, EC 2.7.1.193). Catalysed by sugar PTS system EIIA component: crr (KGP17_19140); N-acetylglucosamine PTS system EIICBA or EIICB component: nagE (KGP17_07305).
  Chitobiose => N-Acetyl-D-glucosamine. Chitobiose + H2O <=> 2 N-Acetyl-D-glucosamine (R00022, EC 3.2.1.52). Catalysed by beta-N-acetylhexosaminidase: nagZ (KGP17_10795).
  N-Acetylmuramate => N-Acetylmuramic acid 6-phosphate. N-Acetylmuramate + Protein N(pi)-phospho-L-histidine <=> N-Acetylmuramic acid 6-phosphate + Protein histidine (R08559, EC 2.7.1.192). Catalysed by sugar PTS system EIIA component: crr; N-acetylmuramic acid PTS system EIICB component: murP (KGP17_06845).
  D-Glucose 1-phosphate <=> ADP-glucose. ATP + D-Glucose 1-phosphate <=> Diphosphate + ADP-glucose (R00948, EC 2.7.7.27). Catalysed by glucose-1-phosphate adenylyltransferase: glgC (KGP17_25705).
  D-Mannose => D-Mannose 6-phosphate. Protein N(pi)-phospho-L-histidine + D-Mannose <=> Protein histidine + D-Mannose 6-phosphate (R02630, EC 2.7.1.191). Catalysed by mannose PTS system EIIAB component: manX (KGP17_15570); mannose PTS system EIID component: KGP17_15580.
  D-Fructose => D-Fructose 6-phosphate. ATP + D-Fructose <=> ADP + D-Fructose 6-phosphate (R00760, EC 2.7.1.4). Catalysed by fructokinase: mak (KGP17_05925).
  D-Glucose => alpha-D-Glucose 6-phosphate. Protein N(pi)-phospho-L-histidine + D-Glucose <=> Protein histidine + alpha-D-Glucose 6-phosphate (R02738, EC 2.7.1.199). Catalysed by sugar PTS system EIIA component: crr; glucose PTS system EIICB or EIICBA component: ptsG (KGP17_10740); maltose/glucose PTS system EIICB component: malX (KGP17_12400).
  N-Acetyl-D-galactosamine => N-Acetyl-D-galactosamine 6-phosphate. N-Acetyl-D-galactosamine + Protein N(pi)-phospho-L-histidine <=> N-Acetyl-D-galactosamine 6-phosphate + Protein histidine (R08366, EC 2.7.1.-). Catalysed by N-acetylgalactosamine PTS system EIIB component: agaV (KGP17_21400); N-acetylgalactosamine PTS system EIIC component: KGP17_21395; N-acetylgalactosamine PTS system EIID component: KGP17_21390.

Modules complete in this genome:
  UDP-Glc biosynthesis, Glc => UDP-Glc (M00549)
  UDP-Gal biosynthesis, Gal => UDP-Gal (M00554)
  UDP-GlcNAc biosynthesis, prokaryotes, Fru-6P => UDP-GlcNAc (M00909)
  UDP-MurNAc biosynthesis, Fru-6P => UDP-MurNAc (M00995)
